# Secondary Metabolites: Ubiquinol Biosynthesis (SMP0454808)

Organism: Alloprevotella tannerae ATCC 51259
Category: Metabolite Pathway / Metabolic
Propagated by homology from SMP0000997

## Summary
The biosynthesis of ubiquinol starts the interaction of 4-hydroxybenzoic acid interacting with an octaprenyl diphosphate. The former compound comes from the chorismate interacting with a chorismate lyase resulting in the release of a pyruvic acid and a 4-hydroxybenzoic acid. On the other hand, the latter compound, octaprenyl diphosphate is the result of a farnesyl pyrophosphate interacting with an isopentenyl pyrophosphate through an octaprenyl diphosphate synthase resulting in the release of a pyrophosphate and an octaprenyl diphosphate. The 4-hydroxybenzoic acid interacts with octaprenyl diphosphate through a 4-hydroxybenzoate octaprenyltransferase resulting in the release of a pyrophosphate and a 3-octaprenyl-4-hydroxybenzoate. The latter compound then interacts with a hydrogen ion through a 3-octaprenyl-4-hydroxybenzoate carboxy-lyase resulting in the release of a carbon dioxide and a 2-octaprenylphenol. The latter compound interacts with an oxygen molecule and a hydrogen ion through a NADPH driven 2-octaprenylphenol hydroxylase resulting in a NADP, a water molecule and a 2-octaprenyl-6-hydroxyphenol. The 2-octaprenyl-6-hydroxyphenol interacts with an S-adenosylmethionine through a bifunctional 3-demethylubiquinone-8 3-O-methyltransferase and 2-octaprenyl-6-hydroxyphenol methylase resulting in the release of a hydrogen ion, an s-adenosylhomocysteine and a 2-methoxy-6-(all-trans-octaprenyl)phenol. The latter compound then interacts with an oxygen molecule and a hydrogen ion through a NADPH driven 2-octaprenyl-6-methoxyphenol hydroxylase resulting in a NADP, a water molecule and a 2-methoxy-6-all trans-octaprenyl-2-methoxy-1,4-benzoquinol. The latter compound interacts with a S-adenosylmethionine through a bifunctional 2-octaprenyl-6-methoxy-1,4-benzoquinone methylase and S-adenosylmethionine:2-DMK methyltransferase resulting in a s-adenosylhomocysteine, a hydrogen ion and a 6-methoxy-3-methyl-2-all-trans-octaprenyl-1,4-benzoquinol. The 6-methoxy-3-methyl-2-all-trans-octaprenyl-1,4-benzoquinol. interacts with a reduced acceptor, an oxygen molecule through a 2-octaprenyl-3-methyl-6-methoxy-1,4-benzoquinone hydroxylase resulting in the release of a water molecule, an oxidized electron acceptor and a 3-demethylubiquinol-8. The latter compound then interacts with a S-adenosylmethionine through a bifunctional 3-demethylubiquinone-8 3-O-methyltransferase and 2-octaprenyl-6-hydroxyphenol methylase resulting in a hydrogen ion, a S-adenosylhomocysteine and a ubiquinol 8.